Cardiolipin Biosynthesis CL(a-13:0/a-25:0/i-12:0/i-24:0)[rac] (SMP0425698)

Organism: Mus musculus
Category: Metabolite Pathway / Metabolic

Summary:
Cardiolipin (CL) is an important component of the inner mitochondrial membrane where it constitutes about 20% of the total lipid composition. It is essential for the optimal function of numerous enzymes that are involved in mitochondrial energy metabolism (Wikipedia). Cardiolipin biosynthesis occurs mainly in the mitochondria, but there also exists an alternative synthesis route for CDP-diacylglycerol that takes place in the endoplasmic reticulum. This second route may supplement this pathway. All membrane-localized enzymes are coloured dark green in the image. First, dihydroxyacetone phosphate (or glycerone phosphate) from glycolysis is used by the cytosolic enzyme glycerol-3-phosphate dehydrogenase [NAD(+)] to synthesize sn-glycerol 3-phosphate. Second, the mitochondrial outer membrane enzyme glycerol-3-phosphate acyltransferase esterifies an acyl-group to the sn-1 position of sn-glycerol 3-phosphate to form 1-acyl-sn-glycerol 3-phosphate (lysophosphatidic acid or LPA). Third, the enzyme 1-acyl-sn-glycerol-3-phosphate acyltransferase converts LPA into phosphatidic acid (PA or 1,2-diacyl-sn-glycerol 3-phosphate) by esterifying an acyl-group to the sn-2 position of the glycerol backbone. PA is then transferred to the inner mitochondrial membrane to continue cardiolipin synthesis. Fourth, magnesium-dependent phosphatidate cytidylyltransferase catalyzes the conversion of PA into CDP-diacylglycerol. Fifth, CDP-diacylglycerol--glycerol-3-phosphate 3-phosphatidyltransferase synthesizes phosphatidylglycerophosphate (PGP). Sixth, phosphatidylglycerophosphatase and protein-tyrosine phosphatase dephosphorylates PGP to form phosphatidylglycerol (PG). Last, cardiolipin synthase catalyzes the synthesis of cardiolipin by transferring a phosphatidyl group from a second CDP-diacylglycerol to PG. It requires a divalent metal cation cofactor.

Proteins:
Glycerol-3-phosphate dehydrogenase [NAD(+)], cytoplasmic (Gpd1, P13707); Glycerol-3-phosphate dehydrogenase [NAD(+)], cytoplasmic (Gpd1, Q5DTS5); 1-Acyl-sn-glycerol-3-phosphate acyltransferase epsilon (Agpat5, Q9D1E8); 1-acyl-sn-glycerol-3-phosphate acyltransferase epsilon (Agpat5, Q8CGN6); Phosphatidate cytidylyltransferase 2 (Cds2, Q99L43); Phosphatidate cytidylyltransferase 2 (Cds2, Q6NSU1); CDP-diacylglycerol--glycerol-3-phosphate 3-phosphatidyltransferase, mitochondrial (Pgs1, Q8BHF7); CDP-diacylglycerol--glycerol-3-phosphate 3-phosphatidyltransferase, mitochondrial (Pgs1, Q8R4R7); Phosphatidylglycerophosphatase and protein-tyrosine phosphatase 1 (Ptpmt1, Q66GT5); Phosphatidylglycerophosphatase and protein-tyrosine phosphatase 1 (Ptpmt1, Q9D622); Glycerol-3-phosphate acyltransferase; Cardiolipin synthase

Genes in the diagram:
Gpam, Crls1

Metabolites:
Anteisopentacosanoyl-CoA; Anteisotridecanoyl-CoA; CDP-DG(a-13:0/a-25:0); CDP-DG(i-12:0/i-24:0); Coenzyme A; Cytidine monophosphate; Cytidine triphosphate; Dihydroxyacetone phosphate; Glycerol 3-phosphate; Hydrogen Ion; LysoPA(a-13:0/0:0); NAD; NADH; PA(a-13:0/a-25:0); PG(16:0/16:0); PGP(a-13:0/a-25:0); Phosphate; Pyrophosphate; Water

Reactions among these elements:
1. Dihydroxyacetone phosphate + NADH => Glycerol 3-phosphate + NAD; catalysed by Glycerol-3-phosphate dehydrogenase [NAD(+)], cytoplasmic (Gpd1)
2. Anteisotridecanoyl-CoA + Glycerol 3-phosphate => Coenzyme A + LysoPA(a-13:0/0:0); catalysed by Glycerol-3-phosphate acyltransferase
3. LysoPA(a-13:0/0:0) + Anteisopentacosanoyl-CoA => PA(a-13:0/a-25:0) + Coenzyme A; catalysed by 1-Acyl-sn-glycerol-3-phosphate acyltransferase epsilon
4. Cytidine triphosphate + PA(a-13:0/a-25:0) => Pyrophosphate + CDP-DG(a-13:0/a-25:0); catalysed by Phosphatidate cytidylyltransferase 2
5. CDP-DG(a-13:0/a-25:0) + Glycerol 3-phosphate => PGP(a-13:0/a-25:0) + Cytidine monophosphate; catalysed by CDP-diacylglycerol--glycerol-3-phosphate 3-phosphatidyltransferase, mitochondrial

References:
PMID 3027100, PMID 3755721, PMID 3015943, PMID 1721057, PMID 16682971, PMID 16141072